Alanine, aspartate and glutamate metabolism in Fenollaria massiliensis
Subsystem of 938288.17 (emmamglass/ProbioticsAndWomensHealth), a genome-scale metabolic model of Fenollaria massiliensis. It holds 8 reactions and 10 genes.
The model file names no subsystems; reactions are grouped by the subsystem or pathway that their identifiers have in BiGG, VMH, KEGG or MetaCyc, so a group may be only a fragment of its pathway.
The model names genes by KEGG entries, such as tped:TPE_0355. These are probably homologs, not this organism's own genes.

- 2-Oxosuccinamate + H2O ⇌ NH3 + Oxaloacetate in the cytosol. 2-Oxosuccinamate amidohydrolase (EC 3.5.1.-, 3.5.1.3), encoded by tped:TPE_0355.
- 2-Oxoglutaramate + H2O ⇌ NH3 + 2-Oxoglutarate in the cytosol. 2-Oxoglutaramate amidohydrolase (EC 3.5.1.-, 3.5.1.111, 3.5.1.3), encoded by tped:TPE_0355.
- NADP + 2 L-Glutamate ⇌ 2-Oxoglutarate + NADPH + L-Glutamine + H+ in the cytosol. GOGAT (EC 1.4.1.13), encoded by ddh:Desde_2602 or pbq:C3V37_01155 or phx:KGNDJEFE_01414 or sva:SVA_2724.
- H2O + NADP + L-Glutamate ⇌ NADPH + NH3 + 2-Oxoglutarate + H+ in the cytosol. Glutamate Dehydrogenase 2 (EC 1.4.1.3, 1.4.1.4), encoded by ddh:Desde_2602 or pbq:C3V37_01155 or phx:KGNDJEFE_01414 or sva:SVA_2724.
- H2O + L-Glutamine → NH3 + L-Glutamate in the cytosol. GLUN (EC 3.5.1.2, 3.5.1.38, 6.3.5.4), encoded by haxi:HAALTHF_04080n or nam:NAMH_0703.
- L-Glutamine + D-fructose-6-phosphate ⇌ L-Glutamate + D-Glucosamine phosphate in the cytosol. Glucosamine--Fructose-6-Phosphate Aminotransferase (Isomerizing) (EC 2.6.1.16), encoded by pbq:C3V37_03220.
- L-Asparagine + H2O → NH3 + L-Aspartate in the cytosol. ASNN (EC 3.5.1.1, 3.5.1.38), encoded by ftn:FTN_0588.
- L-Aspartate ⇌ NH3 + Fumarate in the cytosol. L-Aspartate ammonia-lyase (EC 3.5.1.38, 4.3.1.1), encoded by pbq:C3V37_03815.

Genes: ddh:Desde_2602, pbq:C3V37_01155, phx:KGNDJEFE_01414, sva:SVA_2724, haxi:HAALTHF_04080n, nam:NAMH_0703, pbq:C3V37_03220, tped:TPE_0355, pbq:C3V37_03815, ftn:FTN_0588